Path2Models BMID000000141950: Xylene degradation
Organism: Campylobacter jejuni (strain RM1221)
2 reactions and 1 gene.
The model assigns no subsystems; reactions are grouped by the KEGG pathway of their KEGG reaction, so a group may be only a fragment of its pathway. Arrows are two-way because the pipeline did not curate directions.

1. 2-Hydroxy-5-methyl-cis,cis-muconate 2-Oxo-5-methyl-cis-muconate isomerase, EC 5.3.2.-
   2-Hydroxy-5-methyl-cis,cis-muconate ⇌ 5-methyl-2-oxo-3-hexene-1,6-dioate  (intracellular)
   Genes: CJE0319
   KEGG R05389

2. acetaldehyde:NAD+ oxidoreductase (CoA-acetylating), EC 1.2.1.10
   H(+) + NADH(2-) + acetyl-CoA(4-) ⇌ CoA + acetaldehyde + NAD(+)  (intracellular)
   KEGG R00228